Valine, leucine and isoleucine degradation in Winmispira thermophila DSM 6578
Subsystem of KBase model GCF_000184345.1, a genome-scale metabolic model of Winmispira thermophila DSM 6578. It holds 3 reactions and 1 gene.
The model file names no subsystems; reactions are grouped by the subsystem or pathway that their identifiers have in BiGG, VMH, KEGG or MetaCyc, so a group may be only a fragment of its pathway.

1. L-Isoleucine:2-oxoglutarate aminotransferase, EC 2.6.1.42
   2-Oxoglutarate + L-Isoleucine <=> L-Glutamate + 3MOP  (cytosol)
   Genes: SPITH_RS00815

2. L-Valine:2-oxoglutarate aminotransferase, EC 2.6.1.42, 2.6.1.6
   2-Oxoglutarate + L-Valine <=> L-Glutamate + 3-Methyl-2-oxobutanoate  (cytosol)
   Genes: SPITH_RS00815

3. L-Leucine:2-oxoglutarate aminotransferase, EC 2.6.1.42, 2.6.1.6, 2.6.1.67
   2-Oxoglutarate + L-Leucine <=> L-Glutamate + 4MOP  (cytosol)
   Genes: SPITH_RS00815